Path2Models BMID000000140716: Porphyrin and chlorophyll metabolism
Organism: Synechocystis sp. PCC 6803 substr. PCC-N
69 reactions and 84 genes.
The model assigns no subsystems; reactions are grouped by the KEGG pathway of their KEGG reaction, so a group may be only a fragment of its pathway. Arrows are two-way because the pipeline did not curate directions.

1. Bilirubin:NAD+ oxidoreductase, EC 1.3.1.24
   H(+) + NADH(2-) + biliverdin(2-) <=> bilirubin(2-) + NAD(+)  (intracellular)
   Genes: SYNPCCN_0221
   KEGG R02391

2. Bilirubin:NADP+ oxidoreductase, EC 1.3.1.24
   H(+) + biliverdin(2-) + NADPH <=> NADP(+) + bilirubin(2-)  (intracellular)
   Genes: SYNPCCN_0221 or MetaCyc_GJOT_222_MONOMER
   KEGG R02393

3. magnesium-protoporphyrin-IX 13-monomethyl ester,NADPH:oxygen oxidoreductase (hydroxylating), EC 1.14.13.81
   2 H2O + NADP(+) + divinyl protochlorophyllide a <=> H(+) + dioxygen + NADPH + 131-oxo-magnesium-protoporphyrin IX 13-monomethyl ester  (intracellular)
   Genes: SYNPCCN_0005 or SYNPCCN_1644 or SYNPCCN_2492 or MetaCyc_GJOT_4_MONOMER
   KEGG R06267

4. R06270
   AH2 + divinyl protochlorophyllide a <=> an oxidized electron acceptor + 131-oxo-magnesium-protoporphyrin IX 13-monomethyl ester  (intracellular)
   Genes: SYNPCCN_2492 or SYNPCCN_0005 or SYNPCCN_1644
   KEGG R06270

5. R06269
   AH2 + 131-oxo-magnesium-protoporphyrin IX 13-monomethyl ester <=> an oxidized electron acceptor + 131-hydroxy-magnesium-protoporphyrin IX 13-monomethyl ester  (intracellular)
   Genes: SYNPCCN_2492 or SYNPCCN_0005 or SYNPCCN_1644
   KEGG R06269

6. R06268
   H2O + an oxidized electron acceptor + magnesium-protoporphyrin IX 13-monomethyl ester <=> AH2 + 131-hydroxy-magnesium-protoporphyrin IX 13-monomethyl ester  (intracellular)
   Genes: SYNPCCN_2492 or SYNPCCN_0005 or SYNPCCN_1644
   KEGG R06268

7. magnesium-protoporphyrin-IX 13-monomethyl ester,NADPH:oxygen oxidoreductase (hydroxylating), EC 1.14.13.81
   2 H2O + NADP(+) + 131-oxo-magnesium-protoporphyrin IX 13-monomethyl ester <=> H(+) + dioxygen + NADPH + 131-hydroxy-magnesium-protoporphyrin IX 13-monomethyl ester  (intracellular)
   Genes: SYNPCCN_0005 or SYNPCCN_1644 or SYNPCCN_2492 or MetaCyc_GJOT_4_MONOMER
   KEGG R06266

8. magnesium-protoporphyrin-IX 13-monomethyl ester,NADPH:oxygen oxidoreductase (hydroxylating), EC 1.14.13.81
   H2O + NADP(+) + 131-hydroxy-magnesium-protoporphyrin IX 13-monomethyl ester <=> H(+) + dioxygen + NADPH + magnesium-protoporphyrin IX 13-monomethyl ester  (intracellular)
   Genes: SYNPCCN_0005 or SYNPCCN_1644 or SYNPCCN_2492 or MetaCyc_GJOT_4_MONOMER
   KEGG R06265

9. S-adenosyl-L-methionine:magnesium-protoporphyrin-IX O-methyltransferase, EC 2.1.1.11
   S-adenosyl-L-homocysteine + magnesium-protoporphyrin IX 13-monomethyl ester <=> S-adenosyl-L-methionine + Mg-protoporphyrin  (intracellular)
   Genes: SYNPCCN_2847 or MetaCyc_GJOT_2895_MONOMER
   KEGG R04237

10. coproporphyrinogen-III:S-adenosyl-L-methionine oxidoreductase(decarboxylating), EC 1.3.99.22
   2 CO(2) + 2 5'-deoxyadenosine + protoporphyrinogen(2-) + 2 L-methionine zwitterion <=> 2 S-adenosyl-L-methionine + coproporphyrinogen III(4-)  (intracellular)
   Genes: SYNPCCN_0696 or SYNPCCN_1642 or SYNPCCN_0287 or MetaCyc_GJOT_705_MONOMER or MetaCyc_GJOT_1663_MONOMER
   KEGG R06895

11. S-adenosyl-L-methionine:uroporphyrin-III C-methyltransferase, EC 2.1.1.107
   H(+) + 2 S-adenosyl-L-homocysteine + dihydrosirohydrochlorin <=> 2 S-adenosyl-L-methionine + uroporphyrinogen III(8-)  (intracellular)
   Genes: SYNPCCN_2098 or SYNPCCN_2429
   KEGG R03194

12. S-adenosyl-L-methionine:cobalt-factor-II C20-methyltransferase, EC 2.1.1.151
   H(+) + S-adenosyl-L-homocysteine + cobalt-factor III <=> S-adenosyl-L-methionine + cobalt-sirohydrochlorin  (intracellular)
   Genes: SYNPCCN_1112
   KEGG R05808

13. R05809, EC 2.1.1.131
   S-adenosyl-L-homocysteine + cobalt-precorrin 4 <=> S-adenosyl-L-methionine + cobalt-precorrin 3  (intracellular)
   Genes: SYNPCCN_0302
   KEGG R05809

14. cobalt-precorrin-4 methyltransferase, EC 2.1.1.133
   H(+) + S-adenosyl-L-homocysteine + cobalt-precorrin 5 <=> S-adenosyl-L-methionine + cobalt-precorrin 4  (intracellular)
   Genes: SYNPCCN_0125
   KEGG R05810

15. S-adenosyl-L-methionine:precorrin-7 C15-methyltransferase (C-12-decarboxylating), EC 2.1.1.196
   H(+) + S-adenosyl-L-homocysteine + cobalt-precorrin-8X <=> S-adenosyl-L-methionine + cobalt-precorrin-7  (intracellular)
   Genes: SYNPCCN_1012
   KEGG R07775

16. S-adenosyl-L-methionine:precorrin-4 C20-methyltransferase, EC 2.1.1.130
   H(+) + precorrin-3A(7-) + S-adenosyl-L-homocysteine <=> S-adenosyl-L-methionine + dihydrosirohydrochlorin  (intracellular)
   Genes: SYNPCCN_1112
   KEGG R03948

17. S-adenosyl-L-methionine:precorrin-3B C17-methyltransferase, EC 2.1.1.131
   2 H(+) + precorrin-4(8-) + S-adenosyl-L-homocysteine <=> precorrin-3B(7-) + S-adenosyl-L-methionine  (intracellular)
   Genes: SYNPCCN_0302
   KEGG R05180

18. S-adenosyl-L-methionine:precorrin-4 C11 methyltransferase, EC 2.1.1.133
   H(+) + precorrin-5(8-) + S-adenosyl-L-homocysteine <=> precorrin-4(8-) + S-adenosyl-L-methionine  (intracellular)
   Genes: SYNPCCN_0125 or MetaCyc_GJOT_124_MONOMER
   KEGG R05181

19. S-Adenosyl-L-methionine:1-precorrin-6Y C5,15-methyltransferase (C-12-decarboxylating), EC 2.1.1.132
   2 H(+) + CO(2) + precorrin-8X(7-) + 2 S-adenosyl-L-homocysteine <=> 2 S-adenosyl-L-methionine + precorrin-6B  (intracellular)
   Genes: SYNPCCN_2677 or MetaCyc_GJOT_2724_MONOMER
   KEGG R05149

20. S-adenosyl-L-methionine:cobalt-precorrin-5B (C1)-methyltransferase, EC 2.1.1.195
   2 H(+) + S-adenosyl-L-homocysteine + cobalt-precorrin-6A <=> S-adenosyl-L-methionine + Cobalt-precorrin 5B  (intracellular)
   Genes: SYNPCCN_0888
   KEGG R07773

21. cobalt-precorrin 5A acylhydrolase, EC 3.7.1.12
   H(+) + acetaldehyde + Cobalt-precorrin 5B <=> 2 H(+) + H2O + cobalt-precorrin 5  (intracellular)
   Genes: SYNPCCN_0302
   KEGG R07772

22. precorrin-6Y:NADP+ oxidoreductase, EC 1.3.1.54
   H(+) + H(+) + precorrin-6A + NADPH <=> NADP(+) + precorrin-6B  (intracellular)
   Genes: SYNPCCN_0142
   KEGG R05150

23. chlorophyllide-a:NADP+ 7,8-oxidoreductase, EC 1.3.1.33
   H(+) + NADPH + divinyl protochlorophyllide a <=> Divinyl chlorophyllide a + NADP(+)  (intracellular)
   Genes: SYNPCCN_2616 or MetaCyc_GJOT_2663_MONOMER
   KEGG R06286

24. Chlorophyllide-a:NADP+ 7,8-oxidoreductase, EC 1.3.1.33
   H(+) + NADPH + monovinyl protochlorophyllide a <=> NADP(+) + chlorophyllide a  (intracellular)
   Genes: SYNPCCN_2616 or SYNPCCN_2148 or SYNPCCN_3037 or SYNPCCN_3038 or MetaCyc_GJOT_2663_MONOMER
   KEGG R03845

25. chlorophyllide-a:phytyl-diphosphate phytyltransferase, EC 2.5.1.62, 3.1.1.14
   H(+) + diphosphate(3-) + chlorophyll a <=> H(+) + chlorophyllide a + Phytyl diphosphate  (intracellular)
   Genes: SYNPCCN_2315
   KEGG R06284

26. ATP-dependent ferredoxin:protochlorophyllide-a 7,8-oxidoreductase, EC 1.3.7.7
   reduced ferredoxin + 2 ATP + chlorophyllide a <=> oxidized ferredoxin + 2 ADP + 2 phosphate + monovinyl protochlorophyllide a  (intracellular)
   Genes: SYNPCCN_2148 or SYNPCCN_3037 or SYNPCCN_3038 or SYNPCCN_2616 or MetaCyc_GJOT_2181_MONOMER or MetaCyc_GJOT_3097_MONOMER
   KEGG R06282

27. chlorophyllide-a:NADP+ oxidoreductase, EC 1.3.1.33, 1.3.1.75
   H(+) + NADPH + divinyl protochlorophyllide a <=> NADP(+) + monovinyl protochlorophyllide a  (intracellular)
   Genes: MetaCyc_GJOT_1984_MONOMER
   KEGG R06896

28. L-glutamate-semialdehyde: NADP+ oxidoreductase(L-glutamyl-tRNA(Glu)-forming), EC 1.2.1.70
   H(+) + NADPH + L-glutamyl-tRNA(Glu) <=> (S)-4-amino-5-oxopentanoic acid zwitterion + NADP(+) + tRNA(Glu)  (intracellular)
   Genes: SYNPCCN_1161 or MetaCyc_GJOT_1176_MONOMER
   KEGG R04109

29. (S)-4-Amino-5-oxopentanoate 4,5-aminomutase, EC 5.4.3.8
   5-aminolevulinate <=> (S)-4-amino-5-oxopentanoic acid zwitterion  (intracellular)
   Genes: SYNPCCN_2218 or MetaCyc_GJOT_2258_MONOMER
   KEGG R02272

30. R05812, EC 1.3.1.54
   H(+) + cobalt-precorrin-6A + NADPH <=> NADP(+) + cobalt-dihydro-precorrin 6  (intracellular)
   Genes: SYNPCCN_0142
   KEGG R05812

31. R09058
   3 H(+) + H(+) + Geranylgeranyl diphosphate + 3 NADPH + Bacteriochlorophyllide a <=> diphosphate(3-) + bacteriochlorophyll a + 3 NADP(+)  (intracellular)
   Genes: SYNPCCN_2315 or SYNPCCN_1763
   KEGG R09058

32. R09057
   3 H(+) + Bacteriochlorophyllide b + Geranylgeranyl diphosphate + 3 NADPH <=> diphosphate(3-) + 3 NADP(+) + Bacterio-chlorophyll b  (intracellular)
   Genes: SYNPCCN_2315 or SYNPCCN_1763
   KEGG R09057

33. protoheme IX farnesyltransferase, EC 2.5.1.-
   H2O + heme b + Farnesyl diphosphate <=> diphosphate(3-) + ferroheme o  (intracellular)
   Genes: SYNPCCN_1605 or MetaCyc_GJOT_1626_MONOMER
   KEGG R07411

34. R07412
   ferroheme o <=> heme a  (intracellular)
   Genes: SYNPCCN_1606
   KEGG R07412

35. L-glutamate:tRNA(Glu) ligase (AMP-forming), EC 6.1.1.17, 6.1.1.24
   ATP + L-glutamate + tRNA(Glu) <=> diphosphate(3-) + AMP + L-glutamyl-tRNA(Glu)  (intracellular)
   Genes: SYNPCCN_2464 or MetaCyc_GJOT_2508_MONOMER
   KEGG R05578

36. R05222, EC 2.7.7.62
   H(+) + GTP + adenosylcobinamide phosphate(1-) <=> diphosphate(3-) + adenosylcobinamide-GDP  (intracellular)
   Genes: SYNPCCN_2246 or MetaCyc_GJOT_2288_MONOMER
   KEGG R05222

37. R05223, EC 2.7.8.26
   H(+) + GMP(3-) + adenosylcobalamin <=> adenosylcobinamide-GDP + alpha-ribazole  (intracellular)
   Genes: SYNPCCN_2390 or MetaCyc_GJOT_2434_MONOMER
   KEGG R05223

38. R04594, EC 3.1.3.73
   alpha-ribazole + phosphate <=> alpha-ribazole 5'-phosphate(2-) + H2O  (intracellular)
   Genes: MetaCyc_GJOT_2455_MONOMER
   KEGG R04594

39. Nicotinate-nucleotide:dimethylbenzimidazole phospho-D-ribosyltransferase, EC 2.4.2.21
   H(+) + alpha-ribazole 5'-phosphate(2-) + nicotinate <=> 5,6-dimethylbenzimidazole + nicotinate beta-D-ribonucleotide  (intracellular)
   KEGG R04148

40. chlorophyllide-b:phytyl-diphosphate phytyltransferase, EC 2.5.1.-, 2.5.1.62
   H(+) + chlorophyll b + diphosphate(3-) <=> H(+) + Phytyl diphosphate + chlorophyllide b  (intracellular)
   Genes: SYNPCCN_2315
   KEGG R09067

41. chlorophyll chlorophyllidohydrolase, EC 3.1.1.14
   H(+) + phytol + chlorophyllide b <=> chlorophyll b + H2O  (intracellular)
   Genes: SYNPCCN_2315
   KEGG R09068

42. (3Z)-phycocyanobilin:ferredoxin oxidoreductase, EC 1.3.7.5
   reduced ferredoxin + biliverdin(2-) <=> oxidized ferredoxin + (3Z)-Phycocyanobilin  (intracellular)
   Genes: SYNPCCN_2689
   KEGG R05817

43. chlorophyll chlorophyllidohydrolase, EC 3.1.1.14
   H2O + chlorophyll a <=> H(+) + phytol + chlorophyllide a  (intracellular)
   Genes: SYNPCCN_2315
   KEGG R05618

44. sirohydrochlorin cobalt-lyase, EC 4.99.1.3
   H(+) + cobalt-sirohydrochlorin <=> Co(2+) + sirohydrochlorin  (intracellular)
   Genes: SYNPCCN_2829
   KEGG R05807

45. hydrogenobyrinic-acid-a,c-diamide:cobalt cobalt-ligase (ADP-forming), EC 6.6.1.2
   H2O + ATP + Co(2+) + hydrogenobyrinate a,c-diamide <=> 3 H(+) + ADP + phosphate + cob(II)yrinic acid a,c diamide(4-)  (intracellular)
   Genes: SYNPCCN_0818 or SYNPCCN_1620 or MetaCyc_GJOT_827_MONOMER
   KEGG R05227

46. cobyrinate:L-glutamine amido-ligase (ADP-forming), EC 6.3.5.11
   2 H(+) + 2 ADP + 2 L-glutamate + 2 phosphate + cob(II)yrinic acid a,c diamide(4-) <=> cob(II)yrinate(6-) + 2 H2O + 2 ATP + 2 L-glutamine zwitterion  (intracellular)
   Genes: SYNPCCN_0446
   KEGG R05815

47. R05814, EC 5.4.1.2
   cob(II)yrinate(6-) <=> cobalt-precorrin-8X  (intracellular)
   Genes: SYNPCCN_1663 or SYNPCCN_1823 or SYNPCCN_2738
   KEGG R05814

48. R05224, EC 6.3.5.9
   2 H2O + 2 ATP + 2 L-glutamine zwitterion + hydrogenobyrinate <=> 2 H(+) + 2 ADP + 2 L-glutamate + 2 phosphate + hydrogenobyrinate a,c-diamide  (intracellular)
   Genes: SYNPCCN_0446 or MetaCyc_GJOT_452_MONOMER
   KEGG R05224

49. R05225, EC 6.3.5.10
   4 H(+) + 4 ADP + adenosylcobyrate + 4 L-glutamate + 4 phosphate <=> adenosylcob(III)yrinate a,c-diamide + 4 H2O + 4 ATP + 4 L-glutamine zwitterion  (intracellular)
   Genes: SYNPCCN_2653 or MetaCyc_GJOT_2700_MONOMER
   KEGG R05225

50. ATP:cob(I)yrinic acid-a,c-diamide Cobeta-adenosyltransferase, EC 2.5.1.17
   H(+) + ATP + Cob(I)yrinate a,c diamide <=> adenosylcob(III)yrinate a,c-diamide + triphosphate(4-)  (intracellular)
   Genes: SYNPCCN_1359
   KEGG R05220

51. ATP:cobinamide Cobeta-adenosyltransferase, EC 2.5.1.17
   H(+) + cob(I)inamide + ATP <=> triphosphate(4-) + adenosylcobinamide  (intracellular)
   Genes: SYNPCCN_1359 or MetaCyc_GJOT_1376_MONOMER
   KEGG R07268

52. R05221, EC 2.7.1.156
   H(+) + ADP + adenosylcobinamide phosphate(1-) <=> ATP + adenosylcobinamide  (intracellular)
   Genes: SYNPCCN_2246
   KEGG R05221

53. R06558, EC 2.7.1.156
   H(+) + GTP + adenosylcobinamide <=> H(+) + GDP(2-) + adenosylcobinamide phosphate(1-)  (intracellular)
   Genes: SYNPCCN_2246
   KEGG R06558

54. adenosylcobyric acid:(R)-1-aminopropan-2-yl phosphate ligase, EC 6.3.1.10
   H(+) + ADP + adenosylcobinamide phosphate(1-) + phosphate <=> (R)-1-ammoniopropan-2-yl phosphate(1-) + ATP + adenosylcobyrate  (intracellular)
   Genes: SYNPCCN_2003 or MetaCyc_GJOT_2033_MONOMER
   KEGG R06529

55. adenosylcobyric acid:(R)-1-aminopropan-2-ol ligase (ADP-forming), EC 6.3.1.10
   H(+) + adenosylcobinamide + ADP + phosphate <=> (2R)-2-hydroxypropylammonium + ATP + adenosylcobyrate  (intracellular)
   Genes: SYNPCCN_2003
   KEGG R07302

56. adenosylcobinamide amidohydrolase, EC 3.5.1.90
   H2O + adenosylcobinamide <=> (2R)-2-hydroxypropylammonium + adenosylcobyrate  (intracellular)
   Genes: SYNPCCN_2003
   KEGG R05226

57. L-threonine-O-3-phosphate carboxy-lyase, EC 4.1.1.81
   H(+) + O-phosphonato-L-threonine(2-) <=> CO(2) + (R)-1-ammoniopropan-2-yl phosphate(1-)  (intracellular)
   Genes: MetaCyc_GJOT_892_MONOMER
   KEGG R06530

58. Coproporphyrinogen:oxygen oxidoreductase(decarboxylating), EC 1.3.3.3
   2 H(+) + dioxygen + coproporphyrinogen III(4-) <=> 2 CO(2) + 2 H2O + protoporphyrinogen(2-)  (intracellular)
   Genes: SYNPCCN_0287 or SYNPCCN_0696 or SYNPCCN_1642 or MetaCyc_GJOT_705_MONOMER or MetaCyc_GJOT_1663_MONOMER or MetaCyc_GJOT_290_MONOMER
   KEGG R03220

59. Uroporphyrinogen-III carboxy-lyase, EC 4.1.1.37
   4 H(+) + uroporphyrinogen III(8-) <=> 4 CO(2) + coproporphyrinogen III(4-)  (intracellular)
   Genes: SYNPCCN_2859 or MetaCyc_GJOT_2907_MONOMER
   KEGG R03197

60. Uroporphyrinogen I carboxy-lyase, EC 4.1.1.37
   4 H(+) + uroporphyrinogen I <=> 4 CO(2) + coproporphyrinogen I  (intracellular)
   Genes: SYNPCCN_2859 or MetaCyc_GJOT_2907_MONOMER
   KEGG R04972

61. protoporphyrinogen-IX:oxygen oxidoreductase, EC 1.3.3.4
   3 hydrogen peroxide + Protoporphyrin <=> protoporphyrinogen(2-) + 3 dioxygen  (intracellular)
   Genes: MetaCyc_GJOT_1517_MONOMER
   KEGG R03222

62. Hemoglobin:oxygen oxidoreductase (alpha-methylene-oxydizing, hydroxylating), EC 1.14.99.3
   Fe(3+) + 3 H2O + carbon monoxide(1+) + biliverdin(2-) + FAD + globin <=> FADH2 + 3 dioxygen + hemoglobin  (intracellular)
   Genes: SYNPCCN_0288 or SYNPCCN_1643
   KEGG R03683

63. ATP:cob(I)alamin Co-beta-adenosyltransferase, EC 2.5.1.17
   H(+) + ATP + cob(I)alamin <=> triphosphate(4-) + adenosylcobalamin  (intracellular)
   Genes: MetaCyc_GJOT_1376_MONOMER
   KEGG R01492

64. Hydroxymethylbilane hydro-lyase(cyclizing), EC 4.2.1.75
   H2O + uroporphyrinogen III(8-) <=> preuroporphyrinogen(8-)  (intracellular)
   Genes: SYNPCCN_2098
   KEGG R03165

65. porphobilinogen:(4-[2-carboxyethyl]-3-[carboxymethyl]pyrrol-2-yl)methyltransferase (hydrolysing), EC 2.5.1.61, 4.2.1.24, 4.3.1.8
   H2O + 4 porphobilinogen(1-) <=> 4 NH4(+) + preuroporphyrinogen(8-)  (intracellular)
   Genes: SYNPCCN_1128
   KEGG R00084

66. Magnesium-protoporphyrin IX chelatase, EC 6.6.1.1
   H2O + ATP + Mg(2+) + Protoporphyrin <=> 3 H(+) + ADP + phosphate + Mg-protoporphyrin  (intracellular)
   Genes: SYNPCCN_0211 or SYNPCCN_0464 or SYNPCCN_0591 or MetaCyc_GJOT_212_MONOMER or MetaCyc_GJOT_599_MONOMER or MetaCyc_GJOT_470_MONOMER
   KEGG R03877

67. protoheme ferro-lyase (protoporphyrin-forming), EC 4.99.1.1
   2 H(+) + heme b <=> Fe(2+) + Protoporphyrin  (intracellular)
   Genes: SYNPCCN_2559 or MetaCyc_GJOT_2606_MONOMER
   KEGG R00310

68. 5-aminolevulinate hydro-lyase (adding 5-aminolevulinate and cyclizing; porphobilinogen-forming), EC 4.2.1.24
   H(+) + 2 H2O + porphobilinogen(1-) <=> 2 5-aminolevulinate  (intracellular)
   Genes: SYNPCCN_1490 or MetaCyc_GJOT_1509_MONOMER
   KEGG R00036

69. Precorrin 8X 11,12-methylmutase, EC 5.4.1.2
   H(+) + precorrin-8X(7-) <=> hydrogenobyrinate  (intracellular)
   Genes: SYNPCCN_1663 or SYNPCCN_1823 or SYNPCCN_2738 or MetaCyc_GJOT_1685_MONOMER or MetaCyc_GJOT_1847_MONOMER
   KEGG R05177